Butanoate metabolism in Bacteroides graminisolvens DSM 19988 JCM 15093
Subsystem of EMBL GEMs Bacteroides graminisolvens DSM 19988 JCM 15093, a genome-scale metabolic model of Bacteroides graminisolvens DSM 19988 JCM 15093. It holds 3 reactions and 3 genes.
The model file names no subsystems; reactions are grouped by the subsystem or pathway that their identifiers have in BiGG, VMH, KEGG or MetaCyc, so a group may be only a fragment of its pathway.

1. Butyrate kinase, EC 2.7.2.7
   ATP + Butyrate (n-C4:0) => ADP + Butanoyl phosphate  (cytosol)
   Genes: WP_024996932.1

2. Phosphate butyryltransferase, EC 2.3.1.19
   Butanoyl-CoA + Phosphate <=> CoA + Butanoyl phosphate  (cytosol)
   Genes: WP_024996933.1

3. HCO3 equilibration reaction, EC 4.2.1.1
   CO2 + H2O <=> H+ + Bicarbonate  (cytosol)
   Genes: WP_024997459.1 (can also be spontaneous)

Genes: WP_024996932.1, WP_024997459.1, WP_024996933.1